One subsystem of filtered-Reactions.tbl (DriesClose/Validation-PaRMMoSaHN), a genome-scale metabolic model of an organism or community that the file does not name: 20 reactions and 7 genes.

1. L-Tryptophan:2-oxoglutarate aminotransferase, EC 2.6.1.1, 2.6.1.57, 2.6.1.27
   2-Oxoglutarate + L-Tryptophan <=> L-Glutamate + Indolepyruvate  (cytosol)
   Genes: EGBHEG_09735 or EGBHEG_10665
   KEGG R00684; MetaNetX MNXR104947

2. L-Phenylalanine:2-oxoglutarate aminotransferase, EC 2.6.1.1, 2.6.1.57, 2.6.1.27
   2-Oxoglutarate + L-Phenylalanine <=> L-Glutamate + Phenylpyruvate  (cytosol)
   Genes: EGBHEG_09735 or EGBHEG_10665
   MetaNetX MNXR102631

3. 5-Hydroxy-L-tryptophan:2-oxoglutarate aminotransferase, EC 2.6.1.1, 2.6.1.57, 2.6.1.27
   2-Oxoglutarate + 5-Hydroxy-L-tryptophan <=> L-Glutamate + 5-Hydroxyindolepyruvate  (cytosol)
   Genes: EGBHEG_09735 or EGBHEG_10665
   MetaNetX MNXR107675

4. Ethanol:NAD+ oxidoreductase, EC 1.1.1.1
   NAD + Ethanol <=> H+ + NADH + Acetaldehyde  (cytosol)
   Genes: EGBHEG_22150 or EGBHEG_23635
   KEGG R00754; MetaNetX MNXR95725

5. Glycerol:NAD+ oxidoreductase, EC 1.1.1.1
   NAD + Glycerol <=> H+ + NADH + D-Glyceraldehyde  (cytosol)
   Genes: EGBHEG_13255 or EGBHEG_22150 or EGBHEG_23635
   KEGG R01036; MetaNetX MNXR95709

6. Retinol:NAD+ oxidoreductase, EC 1.1.1.1
   NAD + Retinol <=> H+ + NADH + Retinal  (cytosol)
   Genes: EGBHEG_22150 or EGBHEG_23635
   KEGG R02124; MetaNetX MNXR103439

7. Propane-1,3-diol:NAD+ 1-oxidoreductase, EC 1.1.1.1
   H+ + NADH + Propanal <=> NAD + Optal  (cytosol)
   Genes: EGBHEG_00960 or EGBHEG_12345 or EGBHEG_22150 or EGBHEG_23635
   KEGG R02377; MetaNetX MNXR95727

8. Phenylethylalcohol:NAD+ oxidoreductase, EC 1.1.1.1
   NAD + 2-phenylethanol <=> H+ + NADH + alpha-Tolualdehyde  (cytosol)
   Genes: EGBHEG_22150 or EGBHEG_23635
   KEGG R02611; MetaNetX MNXR95722

9. 4-Hydroxyphenylethanol:NAD+ oxidoreductase, EC 1.1.1.1
   NAD + Tyrosol <=> H+ + NADH + 4-Hydroxyphenylacetaldehyde  (cytosol)
   Genes: EGBHEG_22150 or EGBHEG_23635
   KEGG R04304; MetaNetX MNXR108795

10. rxn03282, EC 1.1.1.1
   NAD + 5beta-Cholestane-3alpha,7alpha,26-triol <=> H+ + NADH + 3alpha,7alpha-Dihydroxy-5beta-cholestan-26-al  (cytosol)
   Genes: EGBHEG_22150 or EGBHEG_23635
   KEGG R04805; MetaNetX MNXR109129

11. 3,4-Dihydroxyphenylethyleneglycol:NAD+ oxidoreductase, EC 1.1.1.1
   NAD + 3,4-Dihydroxyphenylethyleneglycol <=> H+ + NADH + 3,4-Dihydroxymandelaldehyde  (cytosol)
   Genes: EGBHEG_22150 or EGBHEG_23635
   KEGG R04880; MetaNetX MNXR94833

12. 3-Methylbutanol:NAD(P) oxidoreductase, EC 1.1.1.1
   NAD + Isoamyl alcohol <=> H+ + NADH + 3-Methylbutanal  (cytosol)
   Genes: EGBHEG_22150 or EGBHEG_23635
   MetaNetX MNXR95720

13. 1-hydroxymethylnaphthalene:NAD+ oxidoreductase, EC 1.1.1.1
   NAD + 1-Naphthalenemethanol <=> H+ + NADH + 1-Naphthaldehyde  (cytosol)
   Genes: EGBHEG_22150 or EGBHEG_23635
   KEGG R06917; MetaNetX MNXR110642

14. (2-naphthyl)methanol:NAD+ oxidoreductase, EC 1.1.1.1
   NAD + (2-Naphthyl)methanol <=> H+ + NADH + 2-Naphthaldehyde  (cytosol)
   Genes: EGBHEG_22150 or EGBHEG_23635
   KEGG R06927; MetaNetX MNXR110652

15. Trichloroethanol:NAD+ oxidoreductase, EC 1.1.1.1
   H+ + NADH + Chloral hydrate => H2O + NAD + Trichloroethanol  (cytosol)
   Genes: EGBHEG_22150 or EGBHEG_23635
   KEGG R07105; MetaNetX MNXR110813

16. alcophosphamide:NAD+ oxidoreductase, EC 1.1.1.1
   H+ + NADH + Aldophosphamide <=> NAD + Alcophosphamide  (cytosol)
   Genes: EGBHEG_22150 or EGBHEG_23635
   KEGG R08281; MetaNetX MNXR111836

17. 2-phenyl-1,3-propanediol monocarbamate:NAD+ oxidoreductase, EC 1.1.1.1
   NAD + 2-Phenyl-1,3-propanediol monocarbamate <=> H+ + NADH + 3-Carbamoyl-2-phenylpropionaldehyde  (cytosol)
   Genes: EGBHEG_22150 or EGBHEG_23635
   KEGG R08306; MetaNetX MNXR111858

18. 4-hydroxy-5-phenyltetrahydro-1,3-oxazin-2-one:NAD+ oxidoreductase, EC 1.1.1.1
   NAD + 4-Hydroxy-5-phenyltetrahydro-1,3-oxazin-2-one <=> H+ + NADH + 5-Phenyl-1,3-oxazinane-2,4-dione  (cytosol)
   Genes: EGBHEG_22150 or EGBHEG_23635
   KEGG R08310; MetaNetX MNXR111862

19. trans-3-Chloro-2-propene-1-ol:NAD+ oxidoreductase, EC 1.1.1.1
   NAD + trans-3-Chloro-2-propene-1-ol <=> H+ + NADH + 3-Chloroallyl aldehyde  (cytosol)
   Genes: EGBHEG_22150 or EGBHEG_23635
   KEGG R05233; MetaNetX MNXR109409

20. cis-3-Chloro-2-propene-1-ol:NAD+ oxidoreductase, EC 1.1.1.1
   NAD + cis-3-Chloro-2-propene-1-ol <=> H+ + NADH + cis-3-Chloroallyl aldehyde  (cytosol)
   Genes: EGBHEG_22150 or EGBHEG_23635
   KEGG R05234; MetaNetX MNXR109410

Subsystem: L-phenylalanine degradation III